Glycerophospholipid metabolism in an organism or community that the file does not name (part 2 of 2)
Subsystem of mutant_thrA (IdunBurgos/SteadierCom-Case-Studies), a genome-scale metabolic model of an organism or community that the file does not name. It holds 248 reactions and 26 genes.
The model file names no subsystems; reactions are grouped by the subsystem or pathway that their identifiers have in BiGG, VMH, KEGG or MetaCyc, so a group may be only a fragment of its pathway.

125. Phospholipase A1 (phosphatidylethanolamine, n-C12:0) (periplasm) (PLIPA1E120pp)
   H2O + Phosphatidylethanolamine (didodecanoyl, n-C12:0) => 2-Acyl-sn-glycero-3-phosphoethanolamine (n-C12:0) + Dodecanoate (n-C12:0) + H+  (periplasm)
   Genes: pldA

126. Apolipoprotein N-acyltransferase (phosphatidylethanolamine, periplasm) (ALPATE160pp)
   Applipoprotein + Phosphatidylethanolamine (dihexadecanoyl, n-C16:0) => 2-Acyl-sn-glycero-3-phosphoethanolamine (n-C16:0) + Lipoprotein  (periplasm)
   Genes: lpp and lnt

127. Phospholipase A1 (phosphatidylethanolamine, n-C18:1) (periplasm) (PLIPA1E181pp)
   H2O + Phosphatidylethanolamine (dioctadec-11-enoyl, n-C18:1) => 2-Acyl-sn-glycero-3-phosphoethanolamine (n-C18:1) + H+ + Octadecenoate (n-C18:1)  (periplasm)
   Genes: pldA

128. Phosphatidylglycerol phosphate phosphatase (periplasm, n-C14:0) (PGPP140pp)
   H2O + Phosphatidylglycerophosphate (ditetradecanoyl, n-C14:0) => Phosphatidylglycerol (ditetradecanoyl, n-C14:0) + Phosphate  (periplasm)
   Genes: pgpA or pgpB

129. Phospholipase A1 (phosphatidylglycerol, n-C14:0) (periplasm) (PLIPA1G140pp)
   H2O + Phosphatidylglycerol (ditetradecanoyl, n-C14:0) => 2-Acyl-sn-glycero-3-phosphoglycerol (n-C14:0) + H+ + Tetradecanoate (n-C14:0)  (periplasm)
   Genes: pldA

130. Phospholipase A2 (phosphatidylglycerol, n-C14:0) (periplasm) (PLIPA2G140pp)
   H2O + Phosphatidylglycerol (ditetradecanoyl, n-C14:0) => 1-Acyl-sn-glycero-3-phosphoglycerol (n-C14:0) + H+ + Tetradecanoate (n-C14:0)  (periplasm)
   Genes: pldA

131. Lysophospholipase L1 (2-acylglycerophosphoglycerol, n-C14:0) (periplasm) (LPLIPAL1G140pp)
   1-Acyl-sn-glycero-3-phosphoglycerol (n-C14:0) + H2O => Glycerophosphoglycerol + H+ + Tetradecanoate (n-C14:0)  (periplasm)
   Genes: tesA

132. Glycerophosphodiester phosphodiesterase (Glycerophosphoglycerol) (GPDDA4pp), EC 3.1.4.46
   Glycerophosphoglycerol + H2O => Glycerol 3-phosphate + Glycerol + H+  (periplasm)
   Genes: glpQ

133. Cardiolipin synthase (periplasmic, n-C18:0) (CLPNS180pp)
   2 Phosphatidylglycerol (dioctadecanoyl, n-C18:0) <=> Cardiolipin (tetraoctadecanoyl, n-C18:0) + Glycerol  (periplasm)
   Genes: clsA or clsB

134. Cardiolipin hydrolase (periplasm, n-C18:0) (CLPNH180pp)
   Cardiolipin (tetraoctadecanoyl, n-C18:0) + H2O => H+ + 1,2-dioctadecanoyl-sn-glycerol 3-phosphate + Phosphatidylglycerol (dioctadecanoyl, n-C18:0)  (periplasm)

135. Phosphatidate phosphatase (periplasmic, n-C18:0) (PAPA180pp)
   H2O + 1,2-dioctadecanoyl-sn-glycerol 3-phosphate => 1,2-Diacyl-sn-glycerol (dioctadecanoyl, n-C18:0) + Phosphate  (periplasm)
   Genes: pgpB

136. Phospholipase A2 (phosphatidate, n-C18:0) (periplasm) (PLIPA2A180pp), EC 3.1.1.4
   H2O + 1,2-dioctadecanoyl-sn-glycerol 3-phosphate => 1-octadecanoyl-sn-glycerol 3-phosphate + H+ + Octadecanoate (n-C18:0)  (periplasm)
   Genes: pldA

137. Lysophospholipase L1 (2-acylglycerophosphotidate, n-C18:0) (periplasm) (LPLIPAL1A180pp), EC 3.1.1.5
   1-octadecanoyl-sn-glycerol 3-phosphate + H2O => Glycerol 3-phosphate + H+ + Octadecanoate (n-C18:0)  (periplasm)
   Genes: tesA

138. Phospholipase A1 (phosphatidate, n-C18:0) (periplasm) (PLIPA1A180pp), EC 3.1.1.32
   H2O + 1,2-dioctadecanoyl-sn-glycerol 3-phosphate => 2-octadecanoyl-sn-glycerol 3-phosphate + Octadecanoate (n-C18:0)  (periplasm)
   Genes: pldA

139. Phospholipase A1 (phosphatidylglycerol, n-C18:0) (periplasm) (PLIPA1G180pp)
   H2O + Phosphatidylglycerol (dioctadecanoyl, n-C18:0) => 2-Acyl-sn-glycero-3-phosphoglycerol (n-C18:0) + H+ + Octadecanoate (n-C18:0)  (periplasm)
   Genes: pldA

140. Phospholipase A2 (phosphatidylglycerol, n-C18:0) (periplasm) (PLIPA2G180pp)
   H2O + Phosphatidylglycerol (dioctadecanoyl, n-C18:0) => 1-Acyl-sn-glycero-3-phosphoglycerol (n-C18:0) + H+ + Octadecanoate (n-C18:0)  (periplasm)
   Genes: pldA

141. Lysophospholipase L1 (2-acylglycerophosphoglycerol, n-C18:0) (periplasm) (LPLIPAL1G180pp)
   1-Acyl-sn-glycero-3-phosphoglycerol (n-C18:0) + H2O => Glycerophosphoglycerol + H+ + Octadecanoate (n-C18:0)  (periplasm)
   Genes: tesA

142. Cardiolipin synthase (periplasmic, n-C18:1) (CLPNS181pp)
   2 Phosphatidylglycerol (dioctadec-11-enoyl, n-C18:1) <=> Cardiolipin (tetraoctadec-11-enoyl, n-C18:1) + Glycerol  (periplasm)
   Genes: clsA or clsB

143. Cardiolipin hydrolase (periplasm, n-C18:1) (CLPNH181pp)
   Cardiolipin (tetraoctadec-11-enoyl, n-C18:1) + H2O => H+ + 1,2-dioctadec-11-enoyl-sn-glycerol 3-phosphate + Phosphatidylglycerol (dioctadec-11-enoyl, n-C18:1)  (periplasm)

144. Phospholipase A1 (phosphatidate, n-C18:1) (periplasm) (PLIPA1A181pp)
   H2O + 1,2-dioctadec-11-enoyl-sn-glycerol 3-phosphate => 2-octadec-11-enoyl-sn-glycerol 3-phosphate + Octadecenoate (n-C18:1)  (periplasm)
   Genes: pldA

145. Phospholipase A2 (phosphatidate, n-C18:1) (periplasm) (PLIPA2A181pp)
   H2O + 1,2-dioctadec-11-enoyl-sn-glycerol 3-phosphate => 1-octadec-11-enoyl-sn-glycerol 3-phosphate + H+ + Octadecenoate (n-C18:1)  (periplasm)
   Genes: pldA

146. Lysophospholipase L1 (2-acylglycerophosphotidate, n-C18:1) (periplasm) (LPLIPAL1A181pp)
   1-octadec-11-enoyl-sn-glycerol 3-phosphate + H2O => Glycerol 3-phosphate + H+ + Octadecenoate (n-C18:1)  (periplasm)
   Genes: tesA

147. Phosphatidate phosphatase (periplasmic, n-C18:1) (PAPA181pp)
   H2O + 1,2-dioctadec-11-enoyl-sn-glycerol 3-phosphate => 1,2-Diacyl-sn-glycerol (dioctadec-11-enoyl, n-C18:1) + Phosphate  (periplasm)
   Genes: pgpB

148. Phospholipase A1 (phosphatidylglycerol, n-C18:1) (periplasm) (PLIPA1G181pp)
   H2O + Phosphatidylglycerol (dioctadec-11-enoyl, n-C18:1) => 2-Acyl-sn-glycero-3-phosphoglycerol (n-C18:1) + H+ + Octadecenoate (n-C18:1)  (periplasm)
   Genes: pldA

149. Phospholipase A2 (phosphatidylglycerol, n-C18:1) (periplasm) (PLIPA2G181pp)
   H2O + Phosphatidylglycerol (dioctadec-11-enoyl, n-C18:1) => 1-Acyl-sn-glycero-3-phosphoglycerol (n-C18:1) + H+ + Octadecenoate (n-C18:1)  (periplasm)
   Genes: pldA

150. Lysophospholipase L1 (2-acylglycerophosphoglycerol, n-C18:1) (periplasm) (LPLIPAL1G181pp)
   1-Acyl-sn-glycero-3-phosphoglycerol (n-C18:1) + H2O => Glycerophosphoglycerol + H+ + Octadecenoate (n-C18:1)  (periplasm)
   Genes: tesA

151. Cardiolipin synthase (periplasmic, n-C12:0) (CLPNS120pp)
   2 Phosphatidylglycerol (didodecanoyl, n-C12:0) <=> Cardiolipin (tetradodecanoyl, n-C12:0) + Glycerol  (periplasm)
   Genes: clsB or clsA

152. Cardiolipin hydrolase (periplasm, n-C12:0) (CLPNH120pp)
   Cardiolipin (tetradodecanoyl, n-C12:0) + H2O => H+ + 1,2-didodecanoyl-sn-glycerol 3-phosphate + Phosphatidylglycerol (didodecanoyl, n-C12:0)  (periplasm)

153. Phosphatidate phosphatase (periplasmic, n-C12:0) (PAPA120pp)
   H2O + 1,2-didodecanoyl-sn-glycerol 3-phosphate => 1,2-Diacyl-sn-glycerol (didodecanoyl, n-C12:0) + Phosphate  (periplasm)
   Genes: pgpB

154. Phospholipase A2 (phosphatidate, n-C12:0) (periplasm) (PLIPA2A120pp), EC 3.1.1.4
   H2O + 1,2-didodecanoyl-sn-glycerol 3-phosphate => 1-dodecanoyl-sn-glycerol 3-phosphate + Dodecanoate (n-C12:0) + H+  (periplasm)
   Genes: pldA

155. Lysophospholipase L1 (2-acylglycerophosphotidate, n-C12:0) (periplasm) (LPLIPAL1A120pp), EC 3.1.1.5
   1-dodecanoyl-sn-glycerol 3-phosphate + H2O => Dodecanoate (n-C12:0) + Glycerol 3-phosphate + H+  (periplasm)
   Genes: tesA

156. Phospholipase A1 (phosphatidate, n-C12:0) (periplasm) (PLIPA1A120pp), EC 3.1.1.32
   H2O + 1,2-didodecanoyl-sn-glycerol 3-phosphate => 2-dodecanoyl-sn-glycerol 3-phosphate + Dodecanoate (n-C12:0)  (periplasm)
   Genes: pldA

157. Phospholipase A1 (phosphatidylglycerol, n-C12:0) (periplasm) (PLIPA1G120pp)
   H2O + Phosphatidylglycerol (didodecanoyl, n-C12:0) => 2-Acyl-sn-glycero-3-phosphoglycerol (n-C12:0) + Dodecanoate (n-C12:0) + H+  (periplasm)
   Genes: pldA

158. Phospholipase A2 (phosphatidylglycerol, n-C12:0) (periplasm) (PLIPA2G120pp)
   H2O + Phosphatidylglycerol (didodecanoyl, n-C12:0) => 1-Acyl-sn-glycero-3-phosphoglycerol (n-C12:0) + Dodecanoate (n-C12:0) + H+  (periplasm)
   Genes: pldA

159. Lysophospholipase L1 (2-acylglycerophosphoglycerol, n-C12:0) (periplasm) (LPLIPAL1G120pp)
   1-Acyl-sn-glycero-3-phosphoglycerol (n-C12:0) + H2O => Dodecanoate (n-C12:0) + Glycerophosphoglycerol + H+  (periplasm)
   Genes: tesA

160. Cardiolipin synthase (periplasmic, n-C16:0) (CLPNS160pp)
   2 Phosphatidylglycerol (dihexadecanoyl, n-C16:0) <=> Cardiolipin (tetrahexadecanoyl, n-C16:0) + Glycerol  (periplasm)
   Genes: clsB or clsA

161. Cardiolipin hydrolase (periplasm, n-C16:0) (CLPNH160pp)
   Cardiolipin (tetrahexadecanoyl, n-C16:0) + H2O => H+ + 1,2-dihexadecanoyl-sn-glycerol 3-phosphate + Phosphatidylglycerol (dihexadecanoyl, n-C16:0)  (periplasm)

162. Phosphatidate phosphatase (periplasmic, n-C16:0) (PAPA160pp), EC 3.1.3.4
   H2O + 1,2-dihexadecanoyl-sn-glycerol 3-phosphate => 1,2-Diacyl-sn-glycerol (dihexadecanoyl, n-C16:0) + Phosphate  (periplasm)
   Genes: pgpB

163. Phospholipase A2 (phosphatidate, n-C16:0) (periplasm) (PLIPA2A160pp), EC 3.1.1.4
   H2O + 1,2-dihexadecanoyl-sn-glycerol 3-phosphate => 1-hexadecanoyl-sn-glycerol 3-phosphate + H+ + Hexadecanoate (n-C16:0)  (periplasm)
   Genes: pldA

164. Lysophospholipase L1 (2-acylglycerophosphotidate, n-C16:0) (periplasm) (LPLIPAL1A160pp), EC 3.1.1.5
   1-hexadecanoyl-sn-glycerol 3-phosphate + H2O => Glycerol 3-phosphate + H+ + Hexadecanoate (n-C16:0)  (periplasm)
   Genes: tesA

165. Phospholipase A1 (phosphatidate, n-C16:0) (periplasm) (PLIPA1A160pp), EC 3.1.1.32
   H2O + 1,2-dihexadecanoyl-sn-glycerol 3-phosphate => 2-hexadecanoyl-sn-glycerol 3-phosphate + Hexadecanoate (n-C16:0)  (periplasm)
   Genes: pldA

166. Apolipoprotein N-acyltransferase (phosphatidylglycerol, periplasm) (ALPATG160pp)
   Applipoprotein + Phosphatidylglycerol (dihexadecanoyl, n-C16:0) => 2-Acyl-sn-glycero-3-phosphoglycerol (n-C16:0) + Lipoprotein  (periplasm)
   Genes: lpp and lnt

167. Phospholipase A2 (phosphatidylglycerol, n-C16:0) (periplasm) (PLIPA2G160pp)
   H2O + Phosphatidylglycerol (dihexadecanoyl, n-C16:0) => 1-Acyl-sn-glycero-3-phosphoglycerol (n-C16:0) + H+ + Hexadecanoate (n-C16:0)  (periplasm)
   Genes: pldA

168. Lysophospholipase L1 (2-acylglycerophosphoglycerol, n-C16:0) (periplasm) (LPLIPAL1G160pp)
   1-Acyl-sn-glycero-3-phosphoglycerol (n-C16:0) + H2O => Glycerophosphoglycerol + H+ + Hexadecanoate (n-C16:0)  (periplasm)
   Genes: tesA

169. Phospholipase A1 (phosphatidylglycerol, n-C16:0) (periplasm) (PLIPA1G160pp)
   H2O + Phosphatidylglycerol (dihexadecanoyl, n-C16:0) => 2-Acyl-sn-glycero-3-phosphoglycerol (n-C16:0) + H+ + Hexadecanoate (n-C16:0)  (periplasm)
   Genes: pldA

170. Cardiolipin synthase (periplasmic, n-C16:1) (CLPNS161pp)
   2 Phosphatidylglycerol (dihexadec-9-enoyl, n-C16:1) <=> Cardiolipin (tetrahexadec-9-enoyl, n-C16:1) + Glycerol  (periplasm)
   Genes: clsA or clsB

171. Cardiolipin hydrolase (periplasm, n-C16:1) (CLPNH161pp)
   Cardiolipin (tetrahexadec-9-enoyl, n-C16:1) + H2O => H+ + 1,2-dihexadec-9-enoyl-sn-glycerol 3-phosphate + Phosphatidylglycerol (dihexadec-9-enoyl, n-C16:1)  (periplasm)

172. Phosphatidate phosphatase (periplasmic, n-C16:1) (PAPA161pp)
   H2O + 1,2-dihexadec-9-enoyl-sn-glycerol 3-phosphate => 1,2-Diacyl-sn-glycerol (dihexadec-9-enoyl, n-C16:1) + Phosphate  (periplasm)
   Genes: pgpB

173. Phospholipase A2 (phosphatidate, n-C16:1) (periplasm) (PLIPA2A161pp)
   H2O + 1,2-dihexadec-9-enoyl-sn-glycerol 3-phosphate => 1-hexadec-9-enoyl-sn-glycerol 3-phosphate + H+ + Hexadecenoate (n-C16:1)  (periplasm)
   Genes: pldA

174. Lysophospholipase L1 (2-acylglycerophosphotidate, n-C16:1) (periplasm) (LPLIPAL1A161pp)
   1-hexadec-9-enoyl-sn-glycerol 3-phosphate + H2O => Glycerol 3-phosphate + H+ + Hexadecenoate (n-C16:1)  (periplasm)
   Genes: tesA

175. Phospholipase A1 (phosphatidate, n-C16:1) (periplasm) (PLIPA1A161pp)
   H2O + 1,2-dihexadec-9-enoyl-sn-glycerol 3-phosphate => 2-hexadec-9-enoyl-sn-glycerol 3-phosphate + Hexadecenoate (n-C16:1)  (periplasm)
   Genes: pldA

176. Phospholipase A1 (phosphatidylglycerol, n-C16:1) (periplasm) (PLIPA1G161pp)
   H2O + Phosphatidylglycerol (dihexadec-9-enoyl, n-C16:1) => 2-Acyl-sn-glycero-3-phosphoglycerol (n-C16:1) + H+ + Hexadecenoate (n-C16:1)  (periplasm)
   Genes: pldA

177. Phospholipase A2 (phosphatidylglycerol, n-C16:1) (periplasm) (PLIPA2G161pp)
   H2O + Phosphatidylglycerol (dihexadec-9-enoyl, n-C16:1) => 1-Acyl-sn-glycero-3-phosphoglycerol (n-C16:1) + H+ + Hexadecenoate (n-C16:1)  (periplasm)
   Genes: pldA

178. Lysophospholipase L1 (2-acylglycerophosphoglycerol, n-C16:1) (periplasm) (LPLIPAL1G161pp)
   1-Acyl-sn-glycero-3-phosphoglycerol (n-C16:1) + H2O => Glycerophosphoglycerol + H+ + Hexadecenoate (n-C16:1)  (periplasm)
   Genes: tesA

179. Cardiolipin synthase (periplasmic, n-C14:0) (CLPNS140pp)
   2 Phosphatidylglycerol (ditetradecanoyl, n-C14:0) <=> Cardiolipin (tetratetradecanoyl, n-C14:0) + Glycerol  (periplasm)
   Genes: clsA or clsB

180. Cardiolipin hydrolase (periplasm, n-C14:0) (CLPNH140pp)
   Cardiolipin (tetratetradecanoyl, n-C14:0) + H2O => H+ + 1,2-ditetradecanoyl-sn-glycerol 3-phosphate + Phosphatidylglycerol (ditetradecanoyl, n-C14:0)  (periplasm)

181. Phosphatidate phosphatase (periplasmic, n-C14:0) (PAPA140pp)
   H2O + 1,2-ditetradecanoyl-sn-glycerol 3-phosphate => 1,2-Diacyl-sn-glycerol (ditetradecanoyl, n-C14:0) + Phosphate  (periplasm)
   Genes: pgpB

182. Phospholipase A2 (phosphatidate, n-C14:0) (periplasm) (PLIPA2A140pp), EC 3.1.1.4
   H2O + 1,2-ditetradecanoyl-sn-glycerol 3-phosphate => 1-tetradecanoyl-sn-glycerol 3-phosphate + H+ + Tetradecanoate (n-C14:0)  (periplasm)
   Genes: pldA

183. Lysophospholipase L1 (2-acylglycerophosphotidate, n-C14:0) (periplasm) (LPLIPAL1A140pp), EC 3.1.1.5
   1-tetradecanoyl-sn-glycerol 3-phosphate + H2O => Glycerol 3-phosphate + H+ + Tetradecanoate (n-C14:0)  (periplasm)
   Genes: tesA

184. Phospholipase A1 (phosphatidate, n-C14:0) (periplasm) (PLIPA1A140pp), EC 3.1.1.32
   H2O + 1,2-ditetradecanoyl-sn-glycerol 3-phosphate => 2-tetradecanoyl-sn-glycerol 3-phosphate + Tetradecanoate (n-C14:0)  (periplasm)
   Genes: pldA

185. Cardiolipin synthase (periplasmic, n-C14:1) (CLPNS141pp)
   2 Phosphatidylglycerol (ditetradec-7-enoyl, n-C14:1) <=> Cardiolipin (tetratetradec-7-enoyl, n-C14:1) + Glycerol  (periplasm)
   Genes: clsA or clsB

186. Cardiolipin hydrolase (periplasm, n-C14:1) (CLPNH141pp)
   Cardiolipin (tetratetradec-7-enoyl, n-C14:1) + H2O => H+ + 1,2-ditetradec-7-enoyl-sn-glycerol 3-phosphate + Phosphatidylglycerol (ditetradec-7-enoyl, n-C14:1)  (periplasm)

187. Phosphatidate phosphatase (periplasmic, n-C14:1) (PAPA141pp)
   H2O + 1,2-ditetradec-7-enoyl-sn-glycerol 3-phosphate => 1,2-Diacyl-sn-glycerol (ditetradec-7-enoyl, n-C14:1) + Phosphate  (periplasm)
   Genes: pgpB

188. Phospholipase A2 (phosphatidate, n-C14:1) (periplasm) (PLIPA2A141pp), EC 3.1.1.4
   H2O + 1,2-ditetradec-7-enoyl-sn-glycerol 3-phosphate => 1-tetradec-7-enoyl-sn-glycerol 3-phosphate + H+ + Tetradecenoate (n-C14:1)  (periplasm)
   Genes: pldA

189. Lysophospholipase L1 (2-acylglycerophosphotidate, n-C14:1) (periplasm) (LPLIPAL1A141pp), EC 3.1.1.5
   1-tetradec-7-enoyl-sn-glycerol 3-phosphate + H2O => Glycerol 3-phosphate + H+ + Tetradecenoate (n-C14:1)  (periplasm)
   Genes: tesA

190. Phospholipase A1 (phosphatidate, n-C14:1) (periplasm) (PLIPA1A141pp), EC 3.1.1.32
   H2O + 1,2-ditetradec-7-enoyl-sn-glycerol 3-phosphate => 2-tetradec-7-enoyl-sn-glycerol 3-phosphate + Tetradecenoate (n-C14:1)  (periplasm)
   Genes: pldA

191. Phospholipase A1 (phosphatidylglycerol, n-C14:1) (periplasm) (PLIPA1G141pp)
   H2O + Phosphatidylglycerol (ditetradec-7-enoyl, n-C14:1) => 2-Acyl-sn-glycero-3-phosphoglycerol (n-C14:1) + H+ + Tetradecenoate (n-C14:1)  (periplasm)
   Genes: pldA

192. Phospholipase A2 (phosphatidylglycerol, n-C14:1) (periplasm) (PLIPA2G141pp)
   H2O + Phosphatidylglycerol (ditetradec-7-enoyl, n-C14:1) => 1-Acyl-sn-glycero-3-phosphoglycerol (n-C14:1) + H+ + Tetradecenoate (n-C14:1)  (periplasm)
   Genes: pldA

193. Lysophospholipase L1 (2-acylglycerophosphoglycerol, n-C14:1) (periplasm) (LPLIPAL1G141pp)
   1-Acyl-sn-glycero-3-phosphoglycerol (n-C14:1) + H2O => Glycerophosphoglycerol + H+ + Tetradecenoate (n-C14:1)  (periplasm)
   Genes: tesA

194. Phosphatidylglycerol phosphate phosphatase (periplasm, n-C14:1) (PGPP141pp)
   H2O + Phosphatidylglycerophosphate (ditetradec-7-enoyl, n-C14:1) => Phosphatidylglycerol (ditetradec-7-enoyl, n-C14:1) + Phosphate  (periplasm)
   Genes: pgpA or pgpB

195. Phosphatidylglycerol phosphate phosphatase (periplasm, n-C16:0) (PGPP160pp), EC 3.1.3.27
   H2O + Phosphatidylglycerophosphate (dihexadecanoyl, n-C16:0) => Phosphatidylglycerol (dihexadecanoyl, n-C16:0) + Phosphate  (periplasm)
   Genes: pgpA or pgpB

196. Phosphatidylglycerol phosphate phosphatase (periplasm, n-C18:0) (PGPP180pp), EC 3.1.3.27
   H2O + Phosphatidylglycerophosphate (dioctadecanoyl, n-C18:0) => Phosphatidylglycerol (dioctadecanoyl, n-C18:0) + Phosphate  (periplasm)
   Genes: pgpA or pgpB

197. Phospholipase A1 (phosphatidylethanolamine, n-C18:0) (periplasm) (PLIPA1E180pp), EC 3.1.1.32
   H2O + Phosphatidylethanolamine (dioctadecanoyl, n-C18:0) => 2-Acyl-sn-glycero-3-phosphoethanolamine (n-C18:0) + H+ + Octadecanoate (n-C18:0)  (periplasm)
   Genes: pldA

198. Lysophospholipase L2 (2-acylglycerophosphotidate, n-C14:1) (LPLIPAL2A141), EC 3.1.1.5
   2-tetradec-7-enoyl-sn-glycerol 3-phosphate + H2O => Glycerol 3-phosphate + 2 H+ + Tetradecenoate (n-C14:1)  (cytosol)
   Genes: pldB

199. Glycerophosphodiester phosphodiesterase (Glycerophosphoserine) (GPDDA3), EC 3.1.4.46
   Glycerophosphoserine + H2O => Glycerol 3-phosphate + H+ + L-Serine  (cytosol)
   Genes: ugpQ

200. Aldose reductase (acetol) (ALR4x)
   Acetol cytosol + H+ + NADH => (R)-Propane-1,2-diol + NAD+  (cytosol)
   Genes: gldA

201. Phospholipase A2 (phosphatidylethanolamine, n-C14:1) (periplasm) (PLIPA2E141pp)
   H2O + Phosphatidylethanolamine (ditetradec-7-enoyl, n-C14:1) => 1-Acyl-sn-glycero-3-phosphoethanolamine (n-C14:1) + H+ + Tetradecenoate (n-C14:1)  (periplasm)
   Genes: pldA

202. Lysophospholipase L1 (2-acylglycerophosphoethanolamine, n-C14:1) (periplasm) (LPLIPAL1E141pp)
   1-Acyl-sn-glycero-3-phosphoethanolamine (n-C14:1) + H2O => Sn-Glycero-3-phosphoethanolamine + H+ + Tetradecenoate (n-C14:1)  (periplasm)
   Genes: tesA

203. Glycerophosphodiester phosphodiesterase (Glycerophosphoethanolamine) (GPDDA2pp), EC 3.1.4.46, 3.1.4.2
   Sn-Glycero-3-phosphoethanolamine + H2O => Ethanolamine + Glycerol 3-phosphate + H+  (periplasm)
   Genes: glpQ

204. Phospholipase A2 (phosphatidylethanolamine, n-C18:1) (periplasm) (PLIPA2E181pp)
   H2O + Phosphatidylethanolamine (dioctadec-11-enoyl, n-C18:1) => 1-Acyl-sn-glycero-3-phosphoethanolamine (n-C18:1) + H+ + Octadecenoate (n-C18:1)  (periplasm)
   Genes: pldA

205. Lysophospholipase L1 (2-acylglycerophosphoethanolamine, n-C18:1) (periplasm) (LPLIPAL1E181pp)
   1-Acyl-sn-glycero-3-phosphoethanolamine (n-C18:1) + H2O => Sn-Glycero-3-phosphoethanolamine + H+ + Octadecenoate (n-C18:1)  (periplasm)
   Genes: tesA

206. Phospholipase A2 (phosphatidylethanolamine, n-C14:0) (periplasm) (PLIPA2E140pp)
   H2O + Phosphatidylethanolamine (ditetradecanoyl, n-C14:0) => 1-Acyl-sn-glycero-3-phosphoethanolamine (n-C14:0) + H+ + Tetradecanoate (n-C14:0)  (periplasm)
   Genes: pldA

207. Lysophospholipase L1 (2-acylglycerophosphoethanolamine, n-C14:0) (periplasm) (LPLIPAL1E140pp)
   1-Acyl-sn-glycero-3-phosphoethanolamine (n-C14:0) + H2O => Sn-Glycero-3-phosphoethanolamine + H+ + Tetradecanoate (n-C14:0)  (periplasm)
   Genes: tesA

208. Phospholipase A2 (phosphatidylethanolamine, n-C16:0) (periplasm) (PLIPA2E160pp)
   H2O + Phosphatidylethanolamine (dihexadecanoyl, n-C16:0) => 1-Acyl-sn-glycero-3-phosphoethanolamine (n-C16:0) + H+ + Hexadecanoate (n-C16:0)  (periplasm)
   Genes: pldA

209. Lysophospholipase L1 (2-acylglycerophosphoethanolamine, n-C16:0) (periplasm) (LPLIPAL1E160pp)
   1-Acyl-sn-glycero-3-phosphoethanolamine (n-C16:0) + H2O => Sn-Glycero-3-phosphoethanolamine + H+ + Hexadecanoate (n-C16:0)  (periplasm)
   Genes: tesA

210. Phosphatidylglycerol phosphate phosphatase (periplasm, n-C14:0) (PGPP120pp), EC 3.1.3.27
   H2O + Phosphatidylglycerophosphate (didodecanoyl, n-C12:0) => Phosphatidylglycerol (didodecanoyl, n-C12:0) + Phosphate  (periplasm)
   Genes: pgpA or pgpB

211. Phosphatidylglycerol phosphate phosphatase (periplasm, n-C18:1) (PGPP181pp), EC 3.1.3.27
   H2O + Phosphatidylglycerophosphate (dioctadec-11-enoyl, n-C18:1) => Phosphatidylglycerol (dioctadec-11-enoyl, n-C18:1) + Phosphate  (periplasm)
   Genes: pgpA or pgpB

212. Lysophospholipase L2 (2-acylglycerophosphoethanolamine, n-C16:0) (LPLIPAL2E160), EC 3.1.1.5
   2-Acyl-sn-glycero-3-phosphoethanolamine (n-C16:0) + H2O => Sn-Glycero-3-phosphoethanolamine + H+ + Hexadecanoate (n-C16:0)  (cytosol)
   Genes: pldB

213. 2-acyl-glycerophospho-ethanolamine acyltransferase (n-C16:0) (2AGPEAT160), EC 2.3.1.40
   2-Acyl-sn-glycero-3-phosphoethanolamine (n-C16:0) + ATP + Hexadecanoate (n-C16:0) => AMP + Phosphatidylethanolamine (dihexadecanoyl, n-C16:0) + Diphosphate  (cytosol)
   Genes: aas

214. 2-acyl-glycerophospho-glycerol acyltransferase (n-C16:0) (2AGPGAT160)
   2-Acyl-sn-glycero-3-phosphoglycerol (n-C16:0) + ATP + Hexadecanoate (n-C16:0) => AMP + Phosphatidylglycerol (dihexadecanoyl, n-C16:0) + Diphosphate  (cytosol)
   Genes: aas

215. Lysophospholipase L2 (2-acylglycerophosphoglycerol, n-C14:0) (LPLIPAL2G140)
   2-Acyl-sn-glycero-3-phosphoglycerol (n-C14:0) + H2O => Glycerophosphoglycerol + H+ + Tetradecanoate (n-C14:0)  (cytosol)
   Genes: pldB

216. Lysophospholipase L2 (2-acylglycerophosphoglycerol, n-C16:0) (LPLIPAL2G160)
   2-Acyl-sn-glycero-3-phosphoglycerol (n-C16:0) + H2O => Glycerophosphoglycerol + H+ + Hexadecanoate (n-C16:0)  (cytosol)
   Genes: pldB

217. Lysophospholipase L2 (2-acylglycerophosphoglycerol, n-C12:0) (LPLIPAL2G120)
   2-Acyl-sn-glycero-3-phosphoglycerol (n-C12:0) + H2O => Dodecanoate (n-C12:0) + Glycerophosphoglycerol + H+  (cytosol)
   Genes: pldB

218. 2-acyl-glycerophospho-ethanolamine acyltransferase (n-C12:0) (2AGPEAT120)
   2-Acyl-sn-glycero-3-phosphoethanolamine (n-C12:0) + ATP + Dodecanoate (n-C12:0) => AMP + Phosphatidylethanolamine (didodecanoyl, n-C12:0) + Diphosphate  (cytosol)
   Genes: aas

219. 2-acyl-glycerophospho-glycerol acyltransferase (n-C12:0) (2AGPGAT120)
   2-Acyl-sn-glycero-3-phosphoglycerol (n-C12:0) + ATP + Dodecanoate (n-C12:0) => AMP + Phosphatidylglycerol (didodecanoyl, n-C12:0) + Diphosphate  (cytosol)
   Genes: aas

220. Phosphatidylglycerol phosphate phosphatase (periplasm, n-C16:1) (PGPP161pp), EC 3.1.3.27
   H2O + Phosphatidylglycerophosphate (dihexadec-9-enoyl, n-C16:1) => Phosphatidylglycerol (dihexadec-9-enoyl, n-C16:1) + Phosphate  (periplasm)
   Genes: pgpA or pgpB

221. Phospholipase A1 (phosphatidylethanolamine, n-C14:1) (periplasm) (PLIPA1E141pp)
   H2O + Phosphatidylethanolamine (ditetradec-7-enoyl, n-C14:1) => 2-Acyl-sn-glycero-3-phosphoethanolamine (n-C14:1) + H+ + Tetradecenoate (n-C14:1)  (periplasm)
   Genes: pldA

222. Lysophospholipase L2 (2-acylglycerophosphoethanolamine, n-C12:0) (LPLIPAL2E120)
   2-Acyl-sn-glycero-3-phosphoethanolamine (n-C12:0) + H2O => Dodecanoate (n-C12:0) + Sn-Glycero-3-phosphoethanolamine + H+  (cytosol)
   Genes: pldB

223. Phospholipase A2 (phosphatidylethanolamine, n-C12:0) (periplasm) (PLIPA2E120pp)
   H2O + Phosphatidylethanolamine (didodecanoyl, n-C12:0) => 1-Acyl-sn-glycero-3-phosphoethanolamine (n-C12:0) + Dodecanoate (n-C12:0) + H+  (periplasm)
   Genes: pldA

224. Lysophospholipase L1 (2-acylglycerophosphoethanolamine, n-C12:0) (periplasm) (LPLIPAL1E120pp)
   1-Acyl-sn-glycero-3-phosphoethanolamine (n-C12:0) + H2O => Dodecanoate (n-C12:0) + Sn-Glycero-3-phosphoethanolamine + H+  (periplasm)
   Genes: tesA

225. Lysophospholipase L2 (2-acylglycerophosphotidate, n-C12:0) (LPLIPAL2A120), EC 3.1.1.5
   2-dodecanoyl-sn-glycerol 3-phosphate + H2O => Dodecanoate (n-C12:0) + Glycerol 3-phosphate + 2 H+  (cytosol)
   Genes: pldB

226. Phospholipase A2 (phosphatidylethanolamine, n-C16:1) (periplasm) (PLIPA2E161pp)
   H2O + Phosphatidylethanolamine (dihexadec-9enoyl, n-C16:1) => 1-Acyl-sn-glycero-3-phosphoethanolamine (n-C16:1) + H+ + Hexadecenoate (n-C16:1)  (periplasm)
   Genes: pldA

227. Lysophospholipase L1 (2-acylglycerophosphoethanolamine, n-C16:1) (periplasm) (LPLIPAL1E161pp)
   1-Acyl-sn-glycero-3-phosphoethanolamine (n-C16:1) + H2O => Sn-Glycero-3-phosphoethanolamine + H+ + Hexadecenoate (n-C16:1)  (periplasm)
   Genes: tesA

228. Phospholipase A2 (phosphatidylethanolamine, n-C18:0) (periplasm) (PLIPA2E180pp)
   H2O + Phosphatidylethanolamine (dioctadecanoyl, n-C18:0) => 1-Acyl-sn-glycero-3-phosphoethanolamine (n-C18:0) + H+ + Octadecanoate (n-C18:0)  (periplasm)
   Genes: pldA

229. Lysophospholipase L1 (2-acylglycerophosphoethanolamine, n-C18:0) (periplasm) (LPLIPAL1E180pp)
   1-Acyl-sn-glycero-3-phosphoethanolamine (n-C18:0) + H2O => Sn-Glycero-3-phosphoethanolamine + H+ + Octadecanoate (n-C18:0)  (periplasm)
   Genes: tesA

230. Lysophospholipase L2 (2-acylglycerophosphotidate, n-C14:0) (LPLIPAL2A140), EC 3.1.1.5
   2-tetradecanoyl-sn-glycerol 3-phosphate + H2O => Glycerol 3-phosphate + 2 H+ + Tetradecanoate (n-C14:0)  (cytosol)
   Genes: pldB

231. Lysophospholipase L2 (2-acylglycerophosphotidate, n-C16:0) (LPLIPAL2A160), EC 3.1.1.5
   2-hexadecanoyl-sn-glycerol 3-phosphate + H2O => Glycerol 3-phosphate + 2 H+ + Hexadecanoate (n-C16:0)  (cytosol)
   Genes: pldB

232. Lysophospholipase L2 (2-acylglycerophosphotidate, n-C16:1) (LPLIPAL2A161)
   2-hexadec-9-enoyl-sn-glycerol 3-phosphate + H2O => Glycerol 3-phosphate + 2 H+ + Hexadecenoate (n-C16:1)  (cytosol)
   Genes: pldB

233. Lysophospholipase L2 (2-acylglycerophosphotidate, n-C18:0) (LPLIPAL2A180), EC 3.1.1.5
   2-octadecanoyl-sn-glycerol 3-phosphate + H2O => Glycerol 3-phosphate + 2 H+ + Octadecanoate (n-C18:0)  (cytosol)
   Genes: pldB

234. Lysophospholipase L2 (2-acylglycerophosphotidate, n-C18:1) (LPLIPAL2A181)
   2-octadec-11-enoyl-sn-glycerol 3-phosphate + H2O => Glycerol 3-phosphate + 2 H+ + Octadecenoate (n-C18:1)  (cytosol)
   Genes: pldB

235. Acyl-(acyl carrier protein):phosphate acyltransferase (C14:0) (ACPPAT140)
   H+ + Myristoyl-ACP (n-C14:0ACP) + Phosphate => Acyl carrier protein + Tetradecanoyl-phosphate (n-C14:0)  (cytosol)
   Genes: acpP and plsX

236. Acylphosphatase (C14:0) (APH140)
   H2O + Tetradecanoyl-phosphate (n-C14:0) => 2 H+ + Phosphate + Tetradecanoate (n-C14:0)  (cytosol)
   Genes: yccX

237. Acyl-(acyl carrier protein):phosphate acyltransferase (C14:1) (ACPPAT141)
   H+ + Phosphate + Cis-tetradec-7-enoyl-[acyl-carrier protein] (n-C14:1) => Acyl carrier protein + Tetradecanoyl-phosphate (n-C14:1)  (cytosol)
   Genes: acpP and plsX

238. Acylphosphatase (C14:1) (APH141)
   H2O + Tetradecanoyl-phosphate (n-C14:1) => 2 H+ + Phosphate + Tetradecenoate (n-C14:1)  (cytosol)
   Genes: yccX

239. Acyl-(acyl carrier protein):phosphate acyltransferase (C16:1) (ACPPAT161)
   H+ + Cis-hexadec-9-enoyl-[acyl-carrier protein] (n-C16:1) + Phosphate => Acyl carrier protein + Hexadecanoyl-phosphate (n-C16:1)  (cytosol)
   Genes: acpP and plsX

240. Acylphosphatase (C16:1) (APH161)
   H2O + Hexadecanoyl-phosphate (n-C16:1) => 2 H+ + Hexadecenoate (n-C16:1) + Phosphate  (cytosol)
   Genes: yccX

241. Acyl-(acyl carrier protein):phosphate acyltransferase (C18:0) (ACPPAT180)
   H+ + Octadecanoyl-ACP (n-C18:0ACP) + Phosphate => Acyl carrier protein + Octadecanoyl-phosphate (n-C18:0)  (cytosol)
   Genes: acpP and plsX

242. Acylphosphatase (C18:0) (APH180)
   H2O + Octadecanoyl-phosphate (n-C18:0) => 2 H+ + Octadecanoate (n-C18:0) + Phosphate  (cytosol)
   Genes: yccX

243. Acyl-(acyl carrier protein):phosphate acyltransferase (C12:0) (ACPPAT120)
   Dodecanoyl-ACP (n-C12:0ACP) + H+ + Phosphate => Acyl carrier protein + Dodecanoly-phosphate (n-C12:0)  (cytosol)
   Genes: acpP and plsX

244. Acylphosphatase (C12:0) (APH120)
   Dodecanoly-phosphate (n-C12:0) + H2O => Dodecanoate (n-C12:0) + 2 H+ + Phosphate  (cytosol)
   Genes: yccX

245. Acyl-(acyl carrier protein):phosphate acyltransferase (C16:0) (ACPPAT160)
   H+ + Palmitoyl-ACP (n-C16:0ACP) + Phosphate => Acyl carrier protein + Hexadecanoyl-phosphate (n-C16:0)  (cytosol)
   Genes: acpP and plsX

246. Acylphosphatase (C16:0) (APH160)
   H2O + Hexadecanoyl-phosphate (n-C16:0) => 2 H+ + Hexadecanoate (n-C16:0) + Phosphate  (cytosol)
   Genes: yccX

247. Acyl-(acyl carrier protein):phosphate acyltransferase (C18:1) (ACPPAT181)
   H+ + Cis-octadec-11-enoyl-[acyl-carrier protein] (n-C18:1) + Phosphate => Acyl carrier protein + Octadecanoyl-phosphate (n-C18:1)  (cytosol)
   Genes: acpP and plsX

248. Acylphosphatase (C18:1) (APH181)
   H2O + Octadecanoyl-phosphate (n-C18:1) => 2 H+ + Octadecenoate (n-C18:1) + Phosphate  (cytosol)
   Genes: yccX